Transport, Outer Membrane Porin in an organism or community that the file does not name
Subsystem of GCF_001421705 (apachecolab/GEM-Generation-Pipeline), a genome-scale metabolic model of an organism or community that the file does not name. It holds 107 reactions and 5 genes.
The model file names no subsystems; reactions are grouped by the subsystem or pathway that their identifiers have in BiGG, VMH, KEGG or MetaCyc, so a group may be only a fragment of its pathway.

- 3 AMP [extracellular space] ⇌ 3 AMP [periplasm]. 3AMP transport via diffusion (extracellular to periplasm), no gene assigned. MetaNetX MNXR94857.
- 3 CMP [extracellular space] ⇌ 3 CMP [periplasm]. 3CMP transport via diffusion (extracellular to periplasm), no gene assigned. MetaNetX MNXR94861.
- 4-Hydroxy-benzyl alcohol [extracellular space] ⇌ 4-Hydroxy-benzyl alcohol [periplasm]. 4-hydroxy-benzyl alcohol transport via diffusion (extracellular to periplasm), encoded by WP_055843202.1 or WP_168389247.1. MetaNetX MNXR95007.
- N-Acetyl-D-glucosamine [extracellular space] ⇌ N-Acetyl-D-glucosamine [periplasm]. N-Acetyl-D-glucosamine transport via diffusion (extracellular to periplasm), no gene assigned. MetaNetX MNXR95252.
- Cis-Aconitate [extracellular space] ⇌ Cis-Aconitate [periplasm]. Cisaconitat transport via diffusion extracellular to periplasm, no gene assigned. MetaNetX MNXR95381.
- Acetate [extracellular space] ⇌ Acetate [periplasm]. Acetate transport via diffusion (extracellular to periplasm), encoded by WP_055843202.1 or WP_168389247.1. Rhea 27814, 27815; MetaNetX MNXR95431.
- 2-Aminoethylphosphonate [extracellular space] ⇌ 2-Aminoethylphosphonate [periplasm]. AEP transport via diffusion extracellular to periplasm, no gene assigned. MetaNetX MNXR95499.
- N-Acetyl-D-glucosamine(anhydrous)N-Acetylmuramic acid [extracellular space] ⇌ N-Acetyl-D-glucosamine(anhydrous)N-Acetylmuramic acid [periplasm]. GlcNAc-anhMurNAc transport via diffusion (extracellular to periplasm), no gene assigned. MetaNetX MNXR95839.
- L-Arginine [extracellular space] ⇌ L-Arginine [periplasm]. L-arginine transport via diffusion (extracellular to periplasm), no gene assigned. Rhea 32143, 32144; MetaNetX MNXR95951.
- L-Asparagine [extracellular space] ⇌ L-Asparagine [periplasm]. L-asparagine transport via diffusion (extracellular to periplasm), no gene assigned. MetaNetX MNXR96069.
- Arsenite [extracellular space] ⇌ Arsenite [periplasm]. Arsenite transport via diffusion (extracellular to periplasm), no gene assigned. MetaNetX MNXR96073.
- Butanesulfonate [extracellular space] ⇌ Butanesulfonate [periplasm]. Butanesulfonate transport via diffusion (extracellular to periplasm), encoded by WP_055843202.1 or WP_168389247.1. MetaNetX MNXR96351.
- Butyrate (n-C4:0) [extracellular space] ⇌ Butyrate (n-C4:0) [periplasm]. Butyrate transport via diffusion (extracellular to periplasm), encoded by WP_055843202.1 or WP_168389247.1. MetaNetX MNXR96352.
- Calcium [extracellular space] ⇌ Calcium [periplasm]. Calcium (Ca+2) transport via diffusion (extracellular to periplasm) (EC 3.6.3.8), encoded by WP_055843202.1 or WP_168389247.1. Rhea 29671, 29672; MetaNetX MNXR96436.
- Cadmium [extracellular space] ⇌ Cadmium [periplasm]. Cadmium (Cd+2) transport via diffusion (extracellular to periplasm), encoded by WP_055843202.1 or WP_168389247.1. Rhea 28707, 28708; MetaNetX MNXR96499.
- N,N'-diacetylchitobiose [extracellular space] ⇌ N,N'-diacetylchitobiose [periplasm]. Chitobiose transport via diffusion (extracellular to periplasm), no gene assigned. MetaNetX MNXR138171.
- Citrate [extracellular space] ⇌ Citrate [periplasm]. Citrate transport via diffusion (extracellular to periplasm), no gene assigned. Rhea 33183, 33184; MetaNetX MNXR96756.
- Chloride [extracellular space] ⇌ Chloride [periplasm]. Chloride (Cl-1) transport via diffusion (extracellular to periplasm), encoded by WP_055843202.1 or WP_168389247.1. Rhea 29823, 29824; MetaNetX MNXR96797.
- Chloramphenicol [extracellular space] ⇌ Chloramphenicol [periplasm]. Chloramphenicol transport via diffusion (extracellular to periplasm), no gene assigned. Rhea 35287, 35288; MetaNetX MNXR96808.
- CO2 [extracellular space] ⇌ CO2 [periplasm]. CO2 transport via diffusion (extracellular to periplasm), encoded by WP_055843202.1 or WP_168389247.1 (can also be spontaneous). MetaNetX MNXR96810.
- Co2+ [extracellular space] ⇌ Co2+ [periplasm]. Cobalt (Co+2) transport via diffusion (extracellular to periplasm), encoded by WP_055843202.1 or WP_168389247.1. Rhea 28578, 28579; MetaNetX MNXR96821.
- L-Carnitine [extracellular space] ⇌ L-Carnitine [periplasm]. L-carnitine transport via diffusion (extracellular to periplasm), no gene assigned. Rhea 34959, 34960; MetaNetX MNXR96906.
- Copper [extracellular space] ⇌ Copper [periplasm]. Copper (Cu+2) transport via diffusion (extracellular to periplasm), encoded by WP_055843202.1 or WP_168389247.1. Rhea 28703, 28704; MetaNetX MNXR96951.
- Hydrogen cyanide [extracellular space] ⇌ Hydrogen cyanide [periplasm]. Cyanide transport via diffusion (extracellular to periplasm), no gene assigned. MetaNetX MNXR96957.
- Cyanate [extracellular space] ⇌ Cyanate [periplasm]. Cyanate transport via diffusion (extracellular to periplasm), no gene assigned. MetaNetX MNXR96963.
- Decanoate (n-C10:0) [extracellular space] ⇌ Decanoate (n-C10:0) [periplasm]. Decanoate transport via diffusion (extracellular to periplasm), no gene assigned. MetaNetX MNXR97181.
- Doxorubicin [extracellular space] ⇌ Doxorubicin [periplasm]. Doxorubicin transport via diffusion (extracellular to periplasm), no gene assigned. Rhea 35079, 35080; MetaNetX MNXR97760.
- Ethanesulfonate [extracellular space] ⇌ Ethanesulfonate [periplasm]. Ethanesulfonate transport via diffusion (extracellular to periplasm), encoded by WP_055843202.1 or WP_168389247.1. MetaNetX MNXR97978.
- Ethanol [extracellular space] ⇌ Ethanol [periplasm]. Ethanol transport via diffusion (extracellular to periplasm), encoded by WP_055843202.1 or WP_168389247.1. Rhea 35267, 35268; MetaNetX MNXR97980.
- Fe2+ [extracellular space] ⇌ Fe2+ [periplasm]. Iron (II) transport via diffusion (extracellular to periplasm), encoded by WP_055835066.1 or WP_055843202.1 or WP_168389247.1. Rhea 28486, 28487; MetaNetX MNXR99505.
- Iron (Fe3+) [extracellular space] ⇌ Iron (Fe3+) [periplasm]. Iron (III) transport via diffusion (extracellular to periplasm), encoded by WP_055843202.1 or WP_168389247.1. Rhea 34971, 34972; MetaNetX MNXR99522.
- Formate [extracellular space] ⇌ Formate [periplasm]. Formate transport via diffusion (extracellular to periplasm), encoded by WP_055843202.1 or WP_168389247.1. Rhea 29679, 29680; MetaNetX MNXR99620.
- D-Fructose [extracellular space] ⇌ D-Fructose [periplasm]. D-fructose transport via diffusion (extracellular to periplasm), no gene assigned. MetaNetX MNXR99663.
- Fumarate [extracellular space] ⇌ Fumarate [periplasm]. Fumarate transport via diffusion (extracellular to periplasm), no gene assigned. MetaNetX MNXR99715.
- Fusidic acid [extracellular space] ⇌ Fusidic acid [periplasm]. Fusidic acid transport via diffusion (extracellular to periplasm), no gene assigned. Rhea 35103, 35104; MetaNetX MNXR99717.
- Sn-Glycero-3-phosphocholine [extracellular space] ⇌ Sn-Glycero-3-phosphocholine [periplasm]. Glycero-3-phosphocholine transport via diffusion (extracellular to periplasm), no gene assigned. Rhea 32911, 32912; MetaNetX MNXR99874.
- Sn-Glycero-3-phospho-1-inositol [extracellular space] ⇌ Sn-Glycero-3-phospho-1-inositol [periplasm]. Glycero-3-phospho-1-inositol transport via diffusion (extracellular to periplasm), no gene assigned. Rhea 32915, 32916; MetaNetX MNXR99888.
- Glycerophosphoserine [extracellular space] ⇌ Glycerophosphoserine [periplasm]. Glycerophosphserine transport via diffusion (extracellular to periplasm), no gene assigned. MetaNetX MNXR99893.
- D-Galacturonate [extracellular space] ⇌ D-Galacturonate [periplasm]. D-galacturonate transport via diffusion (extracellular to periplasm), encoded by WP_055843202.1 or WP_168389247.1. MetaNetX MNXR100021.
- D-Glucuronate [extracellular space] ⇌ D-Glucuronate [periplasm]. D-glucuronat transport via diffusion (extracellular to periplasm), encoded by WP_055843202.1 or WP_168389247.1. MetaNetX MNXR100235.
- L-Glutamine [extracellular space] ⇌ L-Glutamine [periplasm]. L-glutamine transport via diffusion (extracellular to periplasm), no gene assigned. MetaNetX MNXR100259.
- Glycerol 2-phosphate [extracellular space] ⇌ Glycerol 2-phosphate [periplasm]. Glycerol-2-phosphate transport via diffusion (extracellular to periplasm), no gene assigned. MetaNetX MNXR100319.
- Glycerol [extracellular space] ⇌ Glycerol [periplasm]. Glycerol transport via diffusion (extracellular to periplasm), encoded by WP_055843202.1 or WP_168389247.1. Rhea 29675, 29676; MetaNetX MNXR100343.
- Glycine [extracellular space] ⇌ Glycine [periplasm]. Glycine transport via diffusion (extracellular to periplasm), no gene assigned. MetaNetX MNXR100371.
- Guanosine [extracellular space] ⇌ Guanosine [periplasm]. Guanosine transport via diffusion (extracellular to periplasm), no gene assigned. MetaNetX MNXR100433.
- H2O [extracellular space] ⇌ H2O [periplasm]. H2O transport via diffusion (extracellular to periplasm), encoded by WP_055843202.1 or WP_168389247.1 or WP_236698333.1 (can also be spontaneous). Rhea 29667, 29668; MetaNetX MNXR98641.
- Hydrogen [extracellular space] ⇌ Hydrogen [periplasm]. Hydrogen transport via diffusion (extracellular to periplasm), encoded by WP_055843202.1 or WP_168389247.1. MetaNetX MNXR100495.
- L-Histidine [extracellular space] ⇌ L-Histidine [periplasm]. L-histidine transport via diffusion (extracellular to periplasm), no gene assigned. MetaNetX MNXR100649.
- Hexanoate (n-C6:0) [extracellular space] ⇌ Hexanoate (n-C6:0) [periplasm]. Hexanoate transport via diffusion (extracellular to periplasm), no gene assigned. MetaNetX MNXR100750.
- Hypoxanthine [extracellular space] ⇌ Hypoxanthine [periplasm]. Hypoxanthine transport via diffusion (extracellular to periplasm), encoded by WP_055843202.1 or WP_168389247.1. MetaNetX MNXR100749.
- H+ [extracellular space] ⇌ H+ [periplasm]. Proton transport via diffusion (extracellular to periplasm), encoded by WP_055843202.1 or WP_168389247.1. Rhea 34979, 34980; MetaNetX MNXR100765.
- Isocitrate [extracellular space] ⇌ Isocitrate [periplasm]. Citrate transport via diffusion extracellular to periplasm, no gene assigned. MetaNetX MNXR100788.
- L-Isoleucine [extracellular space] ⇌ L-Isoleucine [periplasm]. L-isoleucine transport via diffusion (extracellular to periplasm), encoded by WP_055843202.1 or WP_168389247.1. MetaNetX MNXR100824.
- Indole [extracellular space] ⇌ Indole [periplasm]. Indole transport via diffusion (extracellular to periplasm), no gene assigned. MetaNetX MNXR100836.
- Isethionic acid [extracellular space] ⇌ Isethionic acid [periplasm]. Isethionate transport via diffusion (extracellular to periplasm), encoded by WP_055843202.1 or WP_168389247.1. MetaNetX MNXR100881.
- Potassium [extracellular space] ⇌ Potassium [periplasm]. Potassium transport via diffusion (extracellular to periplasm), encoded by WP_055843202.1 or WP_168389247.1. Rhea 29463, 29464; MetaNetX MNXR100950.
- L-alanine-L-glutamate [extracellular space] ⇌ L-alanine-L-glutamate [periplasm]. L-alanyl-L-glutamate transport via diffusion (extracellular to periplasm), no gene assigned. Rhea 35135, 35136; MetaNetX MNXR101005.
- L-Leucine [extracellular space] ⇌ L-Leucine [periplasm]. L-leucine transport via diffusion (extracellular to periplasm), encoded by WP_055843202.1 or WP_168389247.1. MetaNetX MNXR101057.
- L-Lysine [extracellular space] ⇌ L-Lysine [periplasm]. L-lysine transport via diffusion (extracellular to periplasm), encoded by WP_055843202.1 or WP_168389247.1. MetaNetX MNXR101269.
- D-Malate [extracellular space] ⇌ D-Malate [periplasm]. D-Malate transport via diffusion (extracellular to periplasm), no gene assigned. MetaNetX MNXR101341.
- D-Mannose [extracellular space] ⇌ D-Mannose [periplasm]. D-mannose transport via diffusion (extracellular to periplasm), no gene assigned. MetaNetX MNXR101402.
- Methanol [extracellular space] ⇌ Methanol [periplasm]. Methanol transport via diffusion (extracellular to periplasm), encoded by WP_055843202.1 or WP_168389247.1 (can also be spontaneous). Rhea 34871, 34872; MetaNetX MNXR101464.
- Magnesium [extracellular space] ⇌ Magnesium [periplasm]. Magnesium (Mg+2) transport via diffusion (extracellular to periplasm), encoded by WP_055837624.1 or WP_055843202.1 or WP_168389247.1. Rhea 29827, 29828; MetaNetX MNXR101507.
- Manganese [extracellular space] ⇌ Manganese [periplasm]. Manganese (Mn+2) transport via diffusion (extracellular to periplasm), encoded by WP_055843202.1 or WP_168389247.1. Rhea 28699, 28700; MetaNetX MNXR101670.
- Molybdate [extracellular space] ⇌ Molybdate [periplasm]. Molybdate transport via diffusion (extracellular to periplasm), encoded by WP_055843202.1 or WP_168389247.1. Rhea 34907, 34908; MetaNetX MNXR101690.
- Methanesulfonate [extracellular space] ⇌ Methanesulfonate [periplasm]. Methanesulfonate transport via diffusion (extracellular to periplasm), encoded by WP_055843202.1 or WP_168389247.1. MetaNetX MNXR101742.
- Sodium [extracellular space] ⇌ Sodium [periplasm]. Sodium transport via diffusion (extracellular to periplasm), encoded by WP_055843202.1 or WP_168389247.1. Rhea 34963, 34964; MetaNetX MNXR101804.
- Ammonium [extracellular space] ⇌ Ammonium [periplasm]. Ammonia transport via diffusion (extracellular to periplasm), encoded by WP_055843202.1 or WP_168389247.1 (can also be spontaneous). Rhea 28747, 28748; MetaNetX MNXR101950.
- Nickel [extracellular space] ⇌ Nickel [periplasm]. Nickel transport via diffusion (extracellular to periplasm), encoded by WP_055843202.1 or WP_168389247.1. Rhea 29831, 29832; MetaNetX MNXR101958.
- NMN [extracellular space] ⇌ NMN [periplasm]. NMN transport via diffusion (extracellular to periplasm), no gene assigned. Rhea 28482, 28483; MetaNetX MNXR101972.
- Nitrite [extracellular space] ⇌ Nitrite [periplasm]. Nitrite transport via diffusion (extracellular to periplasm), encoded by WP_055843202.1 or WP_168389247.1. Rhea 28983, 28984; MetaNetX MNXR101912.
- Nitrate [extracellular space] ⇌ Nitrate [periplasm]. Nitrate transport via diffusion (extracellular to periplasm), encoded by WP_055843202.1 or WP_168389247.1. Rhea 34923, 34924; MetaNetX MNXR101992.
- O2 [extracellular space] ⇌ O2 [periplasm]. Oxygen transport via diffusion (extracellular to periplasm), spontaneous (no gene). MetaNetX MNXR102090.
- Oxaloacetate [extracellular space] ⇌ Oxaloacetate [periplasm]. Oxaloacetate transport via diffusion extracellular to periplasm (EC 5.3.2.2), no gene assigned. MetaNetX MNXR102100.
- Octanoate (n-C8:0) [extracellular space] ⇌ Octanoate (n-C8:0) [periplasm]. Octanoate transport via diffusion (extracellular to periplasm), no gene assigned. Rhea 29759, 29760; MetaNetX MNXR99126.
- Ornithine [extracellular space] ⇌ Ornithine [periplasm]. Ornithine transport via diffusion (extracellular to periplasm), no gene assigned. MetaNetX MNXR102223.
- Orotate [extracellular space] ⇌ Orotate [periplasm]. Orotate transport via diffusion (extracellular to periplasm), no gene assigned. MetaNetX MNXR102230.
- Phenethylamine [extracellular space] ⇌ Phenethylamine [periplasm]. Phenethylamine transport via diffusion (extracellular to periplasm), no gene assigned. Rhea 29743, 29744; MetaNetX MNXR102462.
- Phosphate [extracellular space] ⇌ Phosphate [periplasm]. Phosphate transport via diffusion (extracellular to periplasm), encoded by WP_055843202.1 or WP_168389247.1. Rhea 32823, 32824; MetaNetX MNXR102871.
- (R)-Pantothenate [extracellular space] ⇌ (R)-Pantothenate [periplasm]. Pantothenate transport via diffusion (extracellular to periplasm), no gene assigned. Rhea 34975, 34976; MetaNetX MNXR103051.
- Propionate (n-C3:0) [extracellular space] ⇌ Propionate (n-C3:0) [periplasm]. Propionate transport via diffusion, encoded by WP_055843202.1 or WP_168389247.1. MetaNetX MNXR103094.
- L-Prolinylglycine [extracellular space] ⇌ L-Prolinylglycine [periplasm]. L-Prolinylglycine transport via diffusion (extracellular to periplasm), no gene assigned. MetaNetX MNXR103191.
- L-Proline [extracellular space] ⇌ L-Proline [periplasm]. L-proline transport via diffusion (extracellular to periplasm), no gene assigned. MetaNetX MNXR103213.
- Putrescine [extracellular space] ⇌ Putrescine [periplasm]. Putrescine transport via diffusion (extracellular to periplasm), no gene assigned. MetaNetX MNXR103339.
- Pyruvate [extracellular space] ⇌ Pyruvate [periplasm]. Pyruvate transport via diffusion (extracellular to periplasm), encoded by WP_055843202.1 or WP_168389247.1. MetaNetX MNXR103384.
- Quinate [extracellular space] ⇌ Quinate [periplasm]. Quinate transport via diffusion (extracellular to periplasm), no gene assigned. Rhea 35195, 35196; MetaNetX MNXR103397.
- D-Ribose [extracellular space] ⇌ D-Ribose [periplasm]. Ribose transport via diffusion (extracellular to periplasm), no gene assigned. MetaNetX MNXR104036.
- Salmochelin-SX [extracellular space] ⇌ Salmochelin-SX [periplasm]. Salmochelin SX via diffusion extracellular to periplasm, no gene assigned. MetaNetX MNXR104262.
- Selenate [extracellular space] ⇌ Selenate [periplasm]. Selenate transport via diffusion (extracellular to periplasm), no gene assigned. Rhea 34887, 34888; MetaNetX MNXR104327.
- Shikimate [extracellular space] ⇌ Shikimate [periplasm]. Shikimate transport via diffusion (extracellular to periplasm), no gene assigned. MetaNetX MNXR104394.
- Selenite [extracellular space] ⇌ Selenite [periplasm]. Selenite transport via diffusion (extracellular to periplasm), no gene assigned. Rhea 34891, 34892; MetaNetX MNXR104325.
- Sulfite [extracellular space] ⇌ Sulfite [periplasm]. Sulfite transport via diffusion (extracellular to periplasm), encoded by WP_055843202.1 or WP_168389247.1. MetaNetX MNXR104460.
- Sulfate [extracellular space] ⇌ Sulfate [periplasm]. Sulfate transport via diffusion (extracellular to periplasm), encoded by WP_055843202.1 or WP_168389247.1. Rhea 34983, 34984; MetaNetX MNXR104469.
- Spermidine [extracellular space] ⇌ Spermidine [periplasm]. Spermidine transport via diffusion (extracellular to periplasm), no gene assigned. Rhea 35039, 35040; MetaNetX MNXR104495.
- Sucrose [extracellular space] ⇌ Sucrose [periplasm]. Sucrose transport transport via diffusion (extracellular to periplasm), no gene assigned. MetaNetX MNXR104641.
- Sulfoacetate [extracellular space] ⇌ Sulfoacetate [periplasm]. Sulfoaceate transport via diffusion (extracellular to periplasm), encoded by WP_055843202.1 or WP_168389247.1. MetaNetX MNXR104646.
- L-tartrate [extracellular space] ⇌ L-tartrate [periplasm]. Tartrate transport via diffusion (extracellular to periplasm), no gene assigned. MetaNetX MNXR104724.
- Taurine [extracellular space] ⇌ Taurine [periplasm]. Taurine transport via diffusion (extracellular to periplasm), encoded by WP_055843202.1 or WP_168389247.1. MetaNetX MNXR104733.
- Thiocyanate [extracellular space] ⇌ Thiocyanate [periplasm]. Thiocyanate transport via diffusion (extracellular to periplasm), no gene assigned. MetaNetX MNXR104749.
- Trehalose [extracellular space] ⇌ Trehalose [periplasm]. Trehalose transport via diffusion (extracellular to periplasm), no gene assigned. Rhea 17629, 17630; MetaNetX MNXR104933.
- Thiosulfate [extracellular space] ⇌ Thiosulfate [periplasm]. Thiosulfate transport via diffusion (extracellular to periplasm), encoded by WP_055843202.1 or WP_168389247.1. Rhea 32807, 32808; MetaNetX MNXR104966.
- Tetracycline [extracellular space] ⇌ Tetracycline [periplasm]. Tetracycline transport via diffusion (extracellular to periplasm), no gene assigned. Rhea 35239, 35240; MetaNetX MNXR104976.
- Uracil [extracellular space] ⇌ Uracil [periplasm]. Uracil transport via diffusion (extracellular to periplasm), no gene assigned. Rhea 27318, 27319; MetaNetX MNXR105147.
- Urea [extracellular space] ⇌ Urea [periplasm]. Urea transport via diffusion (extracellular to periplasm), no gene assigned. Rhea 32799, 32800; MetaNetX MNXR105156.
- L-Valine [extracellular space] ⇌ L-Valine [periplasm]. L-valine transport via diffusion (extracellular to periplasm), encoded by WP_055843202.1 or WP_168389247.1. Rhea 29703, 29704; MetaNetX MNXR105190.
- D-Xylose [extracellular space] ⇌ D-Xylose [periplasm]. D-xylose transport via diffusion (extracellular to periplasm), no gene assigned. MetaNetX MNXR105270.
- Zinc [extracellular space] ⇌ Zinc [periplasm]. Zinc (Zn+2) transport via diffusion (extracellular to periplasm), encoded by WP_055843202.1 or WP_168389247.1. Rhea 29351, 29352; MetaNetX MNXR105280.